Propanoate metabolism in an organism or community that the file does not name
Subsystem of PSTv4_post_ensemble2 (gregmedlock/psy_recon), a genome-scale metabolic model of an organism or community that the file does not name. It holds 3 reactions and 4 genes.

1. methylmalonate-semialdehyde dehydrogenase (malonic semialdehyde) (rxn00501_c), EC 1.2.1.18, 1.2.1.27
   NAD + CoA + 3-Oxopropanoate <=> NADH + CO2 + Acetyl-CoA  (cytosol)
   Genes: PSPTO_0775 or PSPTO_0782

2. Propanoate:CoA ligase (AMP-forming) (rxn00986_c), EC 6.2.1.1, 6.2.1.17
   Propionyladenylate + PPi => Propionate + H+ + ATP  (cytosol)
   Genes: PSPTO_1825 Closed in the default model.

3. acetyl-CoA:phosphate acetyltransferase (rxn00670_c), EC 2.3.1.8
   H+ + Phosphate + Propionyl-CoA => Propionyl phosphate + CoA  (cytosol)
   Genes: PSPTO_1169 Closed in the default model.

Genes: PSPTO_0775, PSPTO_0782, PSPTO_1825, PSPTO_1169